Pathway: Cationic antimicrobial peptide (CAMP) resistance - Staphylococcus aureus 08BA02176 (LA-MRSA)
KEGG pathway saub01503
Organism: Staphylococcus aureus 08BA02176 (LA-MRSA) (Prokaryotes > Bacteria > Bacilli > Staphylococcus)
Derived from the reference map by orthology, which does not show that the pathway is active here.
Class: Human Diseases > Drug resistance: antimicrobial

[Interactions and regulation (reference wiring, genes placed by orthology)]
* Polymyxin B (INN) activates C248_0744 [graS].
* C248_0744 [graS] activates C248_0743 [graR].
* C248_0743 [graR] induces expression of dltA, dltB, dltC, dltD, mprF, C248_0745 [vraF] and C248_0746 [vraG].
* dltD binds dltB.
* aur inhibits LL-37.
* C248_0746 [vraG] binds C248_0745 [vraF].
* dltC binds D-Alanine.

[Genes]
* lytH (C248_1675): N-acetylmuramoyl-L-alanine amidase [K01448; EC 3.5.1.28]
* C248_1770: putative protease [K04771; EC 3.4.21.107]
* C248_0744: putative sensor histidine kinase protein [K19077; EC 2.7.13.3]
* C248_0743: putative response regulator protein [K19078]
* dltA (C248_0931): D-alanine-D-alanyl carrier protein ligase [K03367; EC 6.1.1.13]
* dltB (C248_0932): putative activated D-alanine transport protein [K03739]
* dltC (C248_0933): D-alanyl carrier protein [K14188; EC 6.1.1.13]
* dltD (C248_0934): putative lipoteichoic acid biosynthesis protein [K03740]
* mprF (C248_1397): putative membrane protein [K14205; EC 2.3.2.3]
* C248_0745: putative ABC transporter protein [K19079]
* C248_0746: putative ABC transporter permease [K19080]
* aur (C248_2705): zinc metalloproteinase aureolysin precursor [K01401; EC 3.4.24.29]

[Modules complete in this genome]
* Cationic antimicrobial peptide (CAMP) resistance, dltABCD operon (M00725)
* Cationic antimicrobial peptide (CAMP) resistance, lysyl-phosphatidylglycerol (L-PG) synthase MprF (M00726)
* Cationic antimicrobial peptide (CAMP) resistance, VraFG transporter (M00730)
